One subsystem of mergedModel (LewisLabUCSD/celegans_reconciliation), a genome-scale metabolic model of Caenorhabditis elegans: 7 reactions and 3 genes.

- heptaglutamyl folate (THF) => in the cytosol. polyglutamylated thf demand (cytosol), encoded by NA. GENE_LIST:
Equation: 7thf[c] =
- Dihydroneopterin => in the cytosol. Dihydroneopterin demand, encoded by NA. GENE_LIST:
Equation: dhnpt[c] =
- H+ + 6,7-Dihydrobiopterin + NADPH => Tetrahydrobiopterin + NADP+ in the cytosol. 5,6,7,8-tetrahydrobiopterin:NADP+ oxidoreductase, encoded by qdpr-1. GENE_LIST: qdpr-1
Equation: [c] : dhbpt + h + nadph = nadp + thbpt
- 6-Pyruvoyl-5,6,7,8-tetrahydropterin + 2 H+ + 2 NADPH => Tetrahydrobiopterin + 2 NADP+ in the cytosol. sepiapterin reductase, encoded by unknown gene. GENE_LIST:
Equation: [c] : 6pthp + (2) h + (2) nadph = (2) nadp + thbpt
- 4 L-glutamate + 4 ATP + 5,6,7,8-Tetrahydrofolate => 4 Phosphate + 4 H+ + 4 ADP + pentaglutamyl folate (THF) in the mitochondrion. Tetrahydrofolyl-[Glu](n):L-glutamate gamma-ligase (ADP-forming) (producing 5thf), encoded by F25B5.6. GENE_LIST: F25B5.6
Equation: [m] : (4) atp + (4) glu-L + thf = 5thf + (4) adp + (4) h + (4) pi
- 2 L-glutamate + 2 ATP + pentaglutamyl folate (THF) => 2 Phosphate + 2 H+ + 2 ADP + heptaglutamyl folate (THF) in the mitochondrion. Tetrahydrofolyl-[Glu](n):L-glutamate gamma-ligase (ADP-forming) (producing 7thf), encoded by F25B5.6. GENE_LIST: F25B5.6
Equation: [m] : (2) atp + (2) glu-L + 5thf = 7thf + (2) adp + (2) h + (2) pi
- heptaglutamyl folate (THF) => in the mitochondrion. polyglutamylated thf demand (mitochondrial), encoded by NA. GENE_LIST:
Equation: 7thf[m] =

Subsystem: Folate biosynthesis